One subsystem of E_rectale_ATCC33656 (cumbof/muODE), a genome-scale metabolic model of an organism or community that the file does not name: 3 reactions and 3 genes.

1. Chorismate pyruvatemutase, EC 5.4.99.5
   Chorismate => Prephenate  (cytosol)

2. L-arogenate:2-oxoglutarate aminotransferase, EC 2.6.1.1, 2.6.1.57, 2.6.1.27
   Oxaloacetate + Pretyrosine <=> L-Aspartate + Prephenate  (cytosol)
   Genes: NC_012781_1_2262 or NC_012781_1_2662 or NC_012781_1_481

3. L-arogenate:2-oxoglutarate aminotransferase, EC 2.6.1.79
   2-Oxoglutarate + Pretyrosine <=> L-Glutamate + Prephenate  (cytosol)
   Genes: NC_012781_1_2662

Subsystem: L-phenylalanine biosynthesis II